102148.0 (lanl/friendlyNets): Vitamin B6 metabolism
Organism: Solobacterium moorei
4 reactions and 2 genes.
The model file names no subsystems; reactions are grouped by the subsystem or pathway that their identifiers have in BiGG, VMH, KEGG or MetaCyc, so a group may be only a fragment of its pathway.

1. ATP:pyridoxal 5'-phosphotransferase, EC 2.7.1.35
   Pyridoxal + ATP → Pyridoxal phosphate + ADP + H+  (cytosol)
   Genes: WP_118764192.1

2. O-Phospho-4-hydroxy-L-threonine phospho-lyase (adding water), EC 4.2.3.1
   4-(Phosphonooxy)-threonine + H2O → 4-Hydroxy-L-threonine + Phosphate  (cytosol)
   Genes: WP_118765039.1

3. ATP:pyridoxine 5'-phosphotransferase, EC 2.7.1.-, 2.7.1.35
   Pyridoxol + ATP → Pyridoxine phosphate + ADP + H+  (cytosol)
   Genes: WP_118764192.1

4. ATP:pyridoxal 5'-phosphotransferase, EC 2.7.1.35
   PM + ATP → Pyridoxamine phosphate + ADP + H+  (cytosol)
   Genes: WP_118764192.1